TBepi3207 (joshamilton/Hamilton_acI_2017): Histidine metabolism
Organism: an organism or community that the file does not name
15 reactions and 18 genes.
The model file names no subsystems; reactions are grouped by the subsystem or pathway that their identifiers have in BiGG, VMH, KEGG or MetaCyc, so a group may be only a fragment of its pathway.

1. L-Histidinol-phosphate phosphohydrolase (rxn02160_c), EC 3.1.3.15
   L-histidinol-phosphate -> L-Histidinol  (cytosol)
   Genes: TBepi3207_CDS_1521

2. L-Histidinol:NAD+ oxidoreductase (rxn02159_c), EC 1.1.1.23
   L-Histidinol <-> L-Histidinal  (cytosol)
   Genes: TBepi3207_CDS_1546

3. L-Histidinal:NAD+ oxidoreductase (rxn00863_c), EC 1.1.1.23
   L-Histidinal -> L-Histidine  (cytosol)
   Genes: TBepi3207_CDS_1546

4. L-Histidine ammonia-lyase (rxn00867_c), EC 4.3.1.3
   L-Histidine -> Urocanate  (cytosol)
   Genes: TBepi3207_CDS_976

5. 4,5-Dihydro-4-oxo-5-imidazolepropanoate hydro-lyase (rxn02085_c), EC 4.2.1.49
   4-Imidazolone-5-propanoate <-> Urocanate  (cytosol)
   Genes: TBepi3207_CDS_2283

6. Imidazole acetaldehyde:NAD+ oxidoreductase (rxn02853_c), EC 1.2.1.3
   Imidazole acetaldehyde -> 4-Imidazoleacetate  (cytosol)
   Genes: TBepi3207_CDS_2019 or TBepi3207_CDS_2332 or TBepi3207_CDS_2331 or TBepi3207_CDS_1740

7. 4-imidazolone-5-propanoate amidohydrolase (rxn01642_c), EC 3.5.2.7
   4-Imidazolone-5-propanoate -> N-Formimino-L-glutamate  (cytosol)
   Genes: TBepi3207_CDS_2284

8. 5-Amino-2-oxopentanoate:2-oxoglutarate aminotransferase (rxn02320_c), EC 2.6.1.9
   L-histidinol-phosphate <-> imidazole acetol-phosphate  (cytosol)
   Genes: TBepi3207_CDS_1545 and unknown gene

9. N-Formimino-L-glutamate formiminohydrolase (rxn01639_c), EC 3.5.3.8
   L-Glutamate + Formamide -> N-Formimino-L-glutamate  (cytosol)
   Genes: TBepi3207_CDS_2286

10. 1-(5-Phospho-D-ribosyl)-ATP:pyrophosphate phosphoribosyl-transferase (rxn00789_c), EC 2.4.2.17
   ATP + PRPP -> Phosphoribosyl-ATP  (cytosol)
   Genes: TBepi3207_CDS_1406

11. Phosphoribosyl-ATP pyrophosphohydrolase (rxn02834_c), EC 3.6.1.31
   Phosphoribosyl-ATP -> Phosphoribosyl-AMP  (cytosol)
   Genes: TBepi3207_CDS_1405 and TBepi3207_CDS_1540

12. 1-(5-phospho-D-ribosyl)-AMP 1,6-hydrolase (rxn02835_c), EC 3.5.4.19
   Phosphoribosyl-AMP <-> phosphoribosylformiminoaicar-phosphate  (cytosol)
   Genes: TBepi3207_CDS_1405 and TBepi3207_CDS_1540

13. N-(5'-Phospho-D-ribosylformimino)-5-amino-1- (rxn03175_c), EC 5.3.1.16
   phosphoribosylformiminoaicar-phosphate <-> phosphoribulosylformimino-AICAR-phosphate  (cytosol)
   Genes: TBepi3207_CDS_1542

14. Imidazole-glycerol-3-phosphate synthase (rxn03135_c), EC 2.4.2.-, 4.1.3.-, 4.3.2.10
   phosphoribulosylformimino-AICAR-phosphate -> D-erythro-imidazol-glycerol-phosphate + AICAR  (cytosol)
   Genes: TBepi3207_CDS_1541 and TBepi3207_CDS_1543

15. D-erythro-1-(Imidazol-4-yl)glycerol 3-phosphate hydro-lyase (rxn02473_c), EC 4.2.1.19
   D-erythro-imidazol-glycerol-phosphate -> imidazole acetol-phosphate  (cytosol)
   Genes: TBepi3207_CDS_1544

Genes: TBepi3207_CDS_1521, TBepi3207_CDS_2019, TBepi3207_CDS_2332, TBepi3207_CDS_2331, TBepi3207_CDS_1740, TBepi3207_CDS_1405, TBepi3207_CDS_1540, TBepi3207_CDS_1542, TBepi3207_CDS_2284, TBepi3207_CDS_1545, TBepi3207_CDS_1546, TBepi3207_CDS_1544, TBepi3207_CDS_2286, TBepi3207_CDS_2283, TBepi3207_CDS_976, TBepi3207_CDS_1406, TBepi3207_CDS_1541, TBepi3207_CDS_1543